kaleta_new (LewisLabUCSD/celegans_reconciliation): amino sugar and nucleotide sugar metabolism, fructose and mannose metabolism
Organism: Caenorhabditis elegans
10 reactions and 8 genes.

1. Phosphomannomutase, EC 5.4.2.8
   D-Mannose 1-phosphate <=> D-Mannose 6-phosphate  (cytosol)
   Genes: F52B11.2 [WBGene00009925]
   Note: Synonyms: Phosphomannose mutase,
proteins: F52B11.2
citations:

2. Mannose-6-phosphate isomerase, EC 5.3.1.8
   D-Mannose 6-phosphate <=> D-Fructose 6-phosphate  (cytosol)
   Genes: (C05C8.7 [WBGene00015464]) or (ZK632.4 [WBGene00014013])
   Note: Synonyms: Phosphomannoisomerase, Phosphohexomutase, Phosphohexoisomerase, Phosphomannose isomerase,
proteins: C05C8.7, ZK632.4
citations:

3. Phosphomannomutase, EC 5.4.2.8
   D-Mannose 1-phosphate <=> D-Mannose 6-phosphate  (nucleus)
   Genes: F52B11.2 [WBGene00009925]
   Note: Synonyms: Phosphomannose mutase,
proteins: F52B11.2
citations:

4. Mannose-6-phosphate isomerase, EC 5.3.1.8
   D-Mannose 6-phosphate <=> D-Fructose 6-phosphate  (nucleus)
   Genes: (C05C8.7 [WBGene00015464]) or (ZK632.4 [WBGene00014013])
   Note: Synonyms: Phosphomannoisomerase, Phosphohexomutase, Phosphohexoisomerase, Phosphomannose isomerase,
proteins: C05C8.7, ZK632.4
citations:

5. Phosphomannomutase, EC 5.4.2.8
   D-Mannose 1-phosphate <=> D-Mannose 6-phosphate  (mitochondrion)
   Genes: F52B11.2 [WBGene00009925]
   Note: Synonyms: Phosphomannose mutase,
proteins: F52B11.2
citations:

6. Mannose-1-phosphate guanylyltransferase, EC 2.7.7.13
   D-Mannose 1-phosphate + H+ + GTP => GDP-D-mannose + Diphosphate  (nucleus)
   Genes: Y47D9A.1 [WBGene00021628]
   Note: Synonyms: ATP-mannose-1-phosphate guanylyltransferase
proteins: MONOMER909-4586
citations:

7. Mannose-1-phosphate guanylyltransferase, EC 2.7.7.13
   D-Mannose 1-phosphate + H+ + GTP => GDP-D-mannose + Diphosphate  (cytosol)
   Genes: (Y47D9A.1 [WBGene00021628]) or (tag-335 [WBGene00016583])
   Note: Synonyms: ATP-mannose-1-phosphate guanylyltransferase
proteins: MONOMER909-4586, C42C1.5
citations:

8. GDP-mannose 4,6-dehydratase, EC 4.2.1.47
   GDP-D-mannose => H2O + GDP-4-dehydro-6-deoxy-D-mannose  (cytosol)
   Genes: (bre-1 [WBGene00000266]) or (gmd-2 [WBGene00010166])
   Evidence: PMID 20062796, 16650000
   Note: Synonyms: GDP-D-mannose dehydratase
proteins: MONOMER909-2090, F56H6.5
citations:

9. GDP-L-fucose synthase, EC 1.1.1.271
   GDP-4-dehydro-6-deoxy-D-mannose + H+ + NADPH => GDP-L-fucose + NADP+  (cytosol)
   Genes: ger-1 [WBGene00019813]
   Note: Synonyms: GDP-4-keto-6-deoxy-D-mannose-3,5-epimerase-4-reductase,
proteins: R01H2.5
citations:

10. GDP-L-fucose synthase, EC 1.1.1.271
   GDP-4-dehydro-6-deoxy-D-mannose + H+ + NADPH => GDP-L-fucose + NADP+  (mitochondrion)
   Genes: ger-1 [WBGene00019813]
   Note: Synonyms: GDP-4-keto-6-deoxy-D-mannose-3,5-epimerase-4-reductase,
proteins: R01H2.5
citations:

Genes: F52B11.2, Y47D9A.1, tag-335, bre-1, gmd-2, C05C8.7, ZK632.4, ger-1